# Carbon metabolism - Citrobacter youngae
KEGG pathway cyo01200
Organism: Citrobacter youngae (Prokaryotes > Bacteria > Enterobacteria > Citrobacter)
Derived from the reference map by orthology, which does not show that the pathway is active here.
Class: Pathway map

Carbon metabolism is the most basic aspect of life. This map presents an overall view of central carbon metabolism, where the number of carbons is shown for each compound denoted by a circle, excluding a cofactor (CoA, CoM, THF, or THMPT) that is replaced by an asterisk. The map contains carbon utilization pathways of glycolysis (map00010), pentose phosphate pathway (map00030), and citrate cycle (map00020), and six known carbon fixation pathways (map00710 and map00720) as well as some pathways of methane metabolism (map00680). The six carbon fixation pathways are: (1) reductive pentose phosphate cycle (Calvin cycle) in plants and cyanobacteria that perform oxygenic photosynthesis, (2) reductive citrate cycle in photosynthetic green sulfur bacteria and some chemolithoautotrophs, (3) 3-hydroxypropionate bi-cycle in photosynthetic green nonsulfur bacteria, two variants of 4-hydroxybutyrate pathways in Crenarchaeota called (4) hydroxypropionate-hydroxybutyrate cycle and (5) dicarboxylate-hydroxybutyrate cycle, and (6) reductive acetyl-CoA pathway in methanogenic bacteria.

[Pentose phosphate pathway (Pentose phosphate cycle) (module M00004, complete in this genome)]
Step 1: beta-D-Glucose 6-phosphate => D-Glucono-1,5-lactone 6-phosphate. beta-D-Glucose 6-phosphate + NADP+ <=> D-Glucono-1,5-lactone 6-phosphate + NADPH + H+ (R02736, EC 1.1.1.363, 1.1.1.49). Catalysed by glucose-6-phosphate 1-dehydrogenase: zwf (CD187_09935). Alternatively: beta-D-Glucose 6-phosphate + NAD+ <=> D-Glucono-1,5-lactone 6-phosphate + NADH + H+ (R10907, EC 1.1.1.363). Catalysed by glucose-6-phosphate 1-dehydrogenase: zwf.
Step 2: D-Glucono-1,5-lactone 6-phosphate => 6-Phospho-D-gluconate. D-Glucono-1,5-lactone 6-phosphate + H2O <=> 6-Phospho-D-gluconate (R02035, EC 3.1.1.31). Catalysed by 6-phosphogluconolactonase: CD187_16370.
Step 3: 6-Phospho-D-gluconate => D-Ribulose 5-phosphate. 6-Phospho-D-gluconate + NADP+ <=> D-Ribulose 5-phosphate + CO2 + NADPH + H+ (R01528, EC 1.1.1.44). Catalysed by 6-phosphogluconate dehydrogenase: CD187_09005. Alternatively: 6-Phospho-D-gluconate + NAD+ <=> D-Ribulose 5-phosphate + CO2 + NADH + H+ (R10221, EC 1.1.1.343). Catalysed by 6-phosphogluconate dehydrogenase: CD187_09005.
Step 4: D-Ribulose 5-phosphate <=> D-Xylulose 5-phosphate (R01529, EC 5.1.3.1). Catalysed by ribulose-phosphate 3-epimerase: CD187_01665.
Step 5: From the product of step 3: D-Ribulose 5-phosphate <=> D-Ribose 5-phosphate. D-Ribose 5-phosphate <=> D-Ribulose 5-phosphate (R01056, EC 5.3.1.6). Catalysed by ribose 5-phosphate isomerase A: CD187_04220.
Step 6: D-Ribose 5-phosphate + D-Xylulose 5-phosphate <=> Sedoheptulose 7-phosphate + D-Glyceraldehyde 3-phosphate. Sedoheptulose 7-phosphate + D-Glyceraldehyde 3-phosphate <=> D-Ribose 5-phosphate + D-Xylulose 5-phosphate (R01641, EC 2.2.1.1). Catalysed by transketolase: tkt (CD187_04150), tkt (CD187_07000), CD187_17365, CD187_17370.
Step 7: Sedoheptulose 7-phosphate + D-Glyceraldehyde 3-phosphate <=> D-Erythrose 4-phosphate + D-Fructose 6-phosphate (R08575, EC 2.2.1.2). Catalysed by transaldolase: tal (CD187_20500).
Step 8: D-Erythrose 4-phosphate + D-Xylulose 5-phosphate <=> D-Fructose 6-phosphate + D-Glyceraldehyde 3-phosphate. D-Fructose 6-phosphate + D-Glyceraldehyde 3-phosphate <=> D-Erythrose 4-phosphate + D-Xylulose 5-phosphate (R01067, EC 2.2.1.1). Catalysed by transketolase: tkt, CD187_17365, CD187_17370.
Step 9: D-Fructose 6-phosphate <=> alpha-D-Glucose 6-phosphate. alpha-D-Glucose 6-phosphate <=> D-Fructose 6-phosphate (R13199, EC 5.3.1.9). Catalysed by glucose-6-phosphate isomerase: CD187_22445.
Step 10: alpha-D-Glucose 6-phosphate <=> beta-D-Glucose 6-phosphate (R02739, EC 5.3.1.9). Catalysed by glucose-6-phosphate isomerase: CD187_22445.

[Glycolysis (Embden-Meyerhof pathway), glucose => pyruvate (module M00001, complete in this genome)]
Step 1: alpha-D-Glucose => alpha-D-Glucose 6-phosphate. ATP + alpha-D-Glucose <=> ADP + alpha-D-Glucose 6-phosphate (R01786, EC 2.7.1.2). Catalysed by glucokinase: CD187_07340.
Step 2: alpha-D-Glucose 6-phosphate <=> D-Fructose 6-phosphate. Reaction R13199 (CD187_22445), as in step 9 of module M00004.
Step 3: D-Fructose 6-phosphate => D-Fructose 1,6-bisphosphate. ATP + D-Fructose 6-phosphate <=> ADP + D-Fructose 1,6-bisphosphate (R00756, EC 2.7.1.11). Catalysed by 6-phosphofructokinase 1: pfkA (CD187_23120); 6-phosphofructokinase 2: CD187_13510.
Step 4: D-Fructose 1,6-bisphosphate <=> Glycerone phosphate + D-Glyceraldehyde 3-phosphate (R01068, EC 4.1.2.13). Catalysed by fructose-bisphosphate aldolase, class II: CD187_00410, CD187_00415, CD187_04165, CD187_22140; fructose-bisphosphate aldolase, class I: CD187_08615.
Step 5: Glycerone phosphate <=> D-Glyceraldehyde 3-phosphate. D-Glyceraldehyde 3-phosphate <=> Glycerone phosphate (R01015, EC 5.3.1.1). Catalysed by triosephosphate isomerase (TIM): CD187_23095.
Step 6: D-Glyceraldehyde 3-phosphate <=> 3-Phospho-D-glyceroyl phosphate. D-Glyceraldehyde 3-phosphate + Orthophosphate + NAD+ <=> 3-Phospho-D-glyceroyl phosphate + NADH + H+ (R01061, EC 1.2.1.12). Catalysed by glyceraldehyde 3-phosphate dehydrogenase (phosphorylating): gap (CD187_11335), gap (CD187_13815).
Step 7: 3-Phospho-D-glyceroyl phosphate <=> 3-Phospho-D-glycerate. ATP + 3-Phospho-D-glycerate <=> ADP + 3-Phospho-D-glyceroyl phosphate (R01512, EC 2.7.2.3). Catalysed by phosphoglycerate kinase: pgk (CD187_04160).
Step 8: 3-Phospho-D-glycerate <=> 2-Phospho-D-glycerate. 2-Phospho-D-glycerate <=> 3-Phospho-D-glycerate (R01518, EC 5.4.2.11, 5.4.2.12). Catalysed by 2,3-bisphosphoglycerate-dependent phosphoglycerate mutase: gpmA (CD187_16435); 2,3-bisphosphoglycerate-independent phosphoglycerate mutase: CD187_00630; 2,3-bisphosphoglycerate-dependent phosphoglycerate mutase: CD187_20575.
Step 9: 2-Phospho-D-glycerate <=> Phosphoenolpyruvate. 2-Phospho-D-glycerate <=> Phosphoenolpyruvate + H2O (R00658, EC 4.2.1.11). Catalysed by enolase 1/2/3: CD187_04970.
Step 10: Phosphoenolpyruvate => Pyruvate. ATP + Pyruvate <=> ADP + Phosphoenolpyruvate (R00200, EC 2.7.1.40). Catalysed by pyruvate kinase: pyk (CD187_09920), CD187_13240.

[Citrate cycle (TCA cycle, Krebs cycle) (module M00009, complete in this genome)]
Step 1: Acetyl-CoA + Oxaloacetate <=> Citrate. Citrate + CoA <=> Acetyl-CoA + H2O + Oxaloacetate (R00351, EC 2.3.3.1, 2.3.3.5). Catalysed by citrate synthase: CD187_16700; 2-methylcitrate synthase: CD187_18670.
Step 2: Citrate => Isocitrate. Citrate <=> cis-Aconitate + H2O (R01325, EC 4.2.1.3). Catalysed by aconitate hydratase 2 / 2-methylisocitrate dehydratase: acnB (CD187_19915); aconitate hydratase A / 2-methylisocitrate dehydratase: acnA (CD187_10935). Then: Isocitrate <=> cis-Aconitate + H2O (R01900, EC 4.2.1.3). Catalysed by aconitate hydratase 2 / 2-methylisocitrate dehydratase: acnB; aconitate hydratase A / 2-methylisocitrate dehydratase: acnA. Alternatively: Citrate <=> Isocitrate (R01324, EC 4.2.1.3). Catalysed by aconitate hydratase 2 / 2-methylisocitrate dehydratase: acnB; aconitate hydratase A / 2-methylisocitrate dehydratase: acnA.
Step 3: Isocitrate => 2-Oxoglutarate. Isocitrate + NADP+ <=> Oxalosuccinate + NADPH + H+ (R01899, EC 1.1.1.42). Catalysed by isocitrate dehydrogenase: CD187_14015. Then: Oxalosuccinate <=> 2-Oxoglutarate + CO2 (R00268, EC 1.1.1.42). Catalysed by isocitrate dehydrogenase: CD187_14015. Alternatively: Isocitrate + NADP+ <=> 2-Oxoglutarate + CO2 + NADPH + H+ (R00267, EC 1.1.1.42). Catalysed by isocitrate dehydrogenase: CD187_14015.
Step 4: 2-Oxoglutarate + Enzyme N6-(lipoyl)lysine => [Dihydrolipoyllysine-residue succinyltransferase] S-succinyldihydrolipoyllysine. 2-Oxoglutarate + Thiamin diphosphate <=> 3-Carboxy-1-hydroxypropyl-ThPP + CO2 (R00621, EC 1.2.4.2). Catalysed by 2-oxoglutarate dehydrogenase E1 component: sucA (CD187_16670). Then: 3-Carboxy-1-hydroxypropyl-ThPP + Enzyme N6-(lipoyl)lysine <=> [Dihydrolipoyllysine-residue succinyltransferase] S-succinyldihydrolipoyllysine + Thiamin diphosphate (R03316, EC 1.2.4.2). Catalysed by 2-oxoglutarate dehydrogenase E1 component: sucA. Alternatively: 2-Oxoglutarate + Enzyme N6-(lipoyl)lysine <=> [Dihydrolipoyllysine-residue succinyltransferase] S-succinyldihydrolipoyllysine + CO2 (R01700, EC 1.2.4.2). Catalysed by 2-oxoglutarate dehydrogenase E1 component: sucA.
Step 5: [Dihydrolipoyllysine-residue succinyltransferase] S-succinyldihydrolipoyllysine => Succinyl-CoA + Enzyme N6-(dihydrolipoyl)lysine. Succinyl-CoA + Enzyme N6-(dihydrolipoyl)lysine <=> CoA + [Dihydrolipoyllysine-residue succinyltransferase] S-succinyldihydrolipoyllysine (R02570, EC 2.3.1.61). Catalysed by 2-oxoglutarate dehydrogenase E2 component (dihydrolipoamide succinyltransferase): CD187_16665.
Step 6: Enzyme N6-(dihydrolipoyl)lysine => Enzyme N6-(lipoyl)lysine. Enzyme N6-(dihydrolipoyl)lysine + NAD+ <=> Enzyme N6-(lipoyl)lysine + NADH + H+ (R07618, EC 1.8.1.4). Catalysed by dihydrolipoyl dehydrogenase: lpdA (CD187_19940).
Step 7: Succinyl-CoA <=> Succinate. ATP + Succinate + CoA <=> ADP + Orthophosphate + Succinyl-CoA (R00405, EC 6.2.1.5). Catalysed by succinyl-CoA synthetase alpha subunit: CD187_16655; succinyl-CoA synthetase beta subunit: CD187_16660.
Step 8: Succinate <=> Fumarate. Quinone + Succinate <=> Hydroquinone + Fumarate (R02164, EC 1.3.5.1). Catalysed by succinate dehydrogenase flavoprotein subunit: CD187_16680; succinate dehydrogenase iron-sulfur subunit: sdhB (CD187_16675); succinate dehydrogenase cytochrome b subunit: sdhC (CD187_16690); succinate dehydrogenase membrane anchor subunit: sdhD (CD187_16685); succinate dehydrogenase flavoprotein subunit: CD187_21720; succinate dehydrogenase iron-sulfur subunit: CD187_21725; succinate dehydrogenase subunit C: CD187_21730; succinate dehydrogenase subunit D: CD187_21735.
Step 9: Fumarate <=> (S)-Malate. (S)-Malate <=> Fumarate + H2O (R01082, EC 4.2.1.2). Catalysed by fumarate hydratase, class I: CD187_12610, CD187_16590, CD187_21895; fumarate hydratase, class II: fumC (CD187_12605).
Step 10: (S)-Malate => Oxaloacetate. (S)-Malate + NAD+ <=> Oxaloacetate + NADH + H+ (R00342, EC 1.1.1.37). Catalysed by malate dehydrogenase: CD187_02395. Alternatively: (S)-Malate + Quinone <=> Oxaloacetate + Hydroquinone (R00361, EC 1.1.5.4). Catalysed by malate dehydrogenase (quinone): mqo (CD187_08015).

[Methylcitrate cycle (module M00982, complete in this genome)]
Step 1: Oxaloacetate + Propanoyl-CoA <=> 2-Methylcitrate. 2-Methylcitrate + CoA <=> Propanoyl-CoA + Oxaloacetate + H2O (R00931, EC 2.3.3.5). Catalysed by 2-methylcitrate synthase: CD187_18670.
Step 2: 2-Methylcitrate => 2-Methyl-trans-aconitate. Reaction R11263. No gene is listed for this step.
Step 3: 2-Methyl-trans-aconitate => (Z)-But-2-ene-1,2,3-tricarboxylate. Reaction R11264. No gene is listed for this step.
- Alternative to steps 2-3: 2-Methylcitrate => (Z)-But-2-ene-1,2,3-tricarboxylate. 2-Methylcitrate <=> (Z)-But-2-ene-1,2,3-tricarboxylate + H2O (R04424, EC 4.2.1.79). Catalysed by 2-methylcitrate dehydratase: CD187_18665.
Step 4: (Z)-But-2-ene-1,2,3-tricarboxylate <=> (2S,3R)-3-Hydroxybutane-1,2,3-tricarboxylate. (2S,3R)-3-Hydroxybutane-1,2,3-tricarboxylate <=> (Z)-But-2-ene-1,2,3-tricarboxylate + H2O (R04425, EC 4.2.1.99). Catalysed by aconitate hydratase 2 / 2-methylisocitrate dehydratase: acnB; aconitate hydratase A / 2-methylisocitrate dehydratase: acnA.
Step 5: (2S,3R)-3-Hydroxybutane-1,2,3-tricarboxylate <=> Succinate. (2S,3R)-3-Hydroxybutane-1,2,3-tricarboxylate <=> Pyruvate + Succinate (R00409, EC 4.1.3.30). Catalysed by isocitrate/methylisocitrate lyase: CD187_22580; methylisocitrate lyase: CD187_18675.
Step 6: Succinate <=> Fumarate. Reaction R02164 (CD187_16680, sdhB, sdhC, sdhD, CD187_21720, CD187_21725, CD187_21730, CD187_21735), as in step 8 of module M00009.
Step 7: Fumarate <=> (S)-Malate. Reaction R01082 (CD187_12610, CD187_16590, CD187_21895, fumC), as in step 9 of module M00009.
Step 8: (S)-Malate => Oxaloacetate. Reaction R00342 (CD187_02395), as in step 10 of module M00009. Alternatively: Reaction R00361 (mqo), as in step 10 of module M00009.

[Glyoxylate cycle (module M00012, complete in this genome)]
Step 1: Acetyl-CoA + Oxaloacetate <=> Citrate. Reaction R00351 (CD187_16700, CD187_18670), as in step 1 of module M00009.
Step 2: Citrate => cis-Aconitate. Reaction R01325 (acnB, acnA), as in step 2 of module M00009.
Step 3: cis-Aconitate => Isocitrate. Reaction R01900 (acnB, acnA), as in step 2 of module M00009.
Step 4: Isocitrate => Glyoxylate. Isocitrate <=> Succinate + Glyoxylate (R00479, EC 4.1.3.1). Catalysed by isocitrate/methylisocitrate lyase: CD187_22580.
Step 5: Acetyl-CoA + Glyoxylate <=> (S)-Malate. (S)-Malate + CoA <=> Acetyl-CoA + H2O + Glyoxylate (R00472, EC 2.3.3.9). Catalysed by malate synthase: CD187_22585.
Step 6: (S)-Malate <=> Oxaloacetate. Reaction R00342 (CD187_02395), as in step 10 of module M00009.

[Entner-Doudoroff pathway, glucose-6P => glyceraldehyde-3P + pyruvate (module M00008, complete in this genome)]
Step 1: beta-D-Glucose 6-phosphate => D-Glucono-1,5-lactone 6-phosphate. Reaction R02736 (zwf), as in step 1 of module M00004.
Step 2: D-Glucono-1,5-lactone 6-phosphate => 6-Phospho-D-gluconate. Reaction R02035 (CD187_16370), as in step 2 of module M00004.
Step 3: 6-Phospho-D-gluconate => 2-Dehydro-3-deoxy-6-phospho-D-gluconate. 6-Phospho-D-gluconate <=> 2-Dehydro-3-deoxy-6-phospho-D-gluconate + H2O (R02036, EC 4.2.1.12). Catalysed by phosphogluconate dehydratase: edd (CD187_09940).
Step 4: 2-Dehydro-3-deoxy-6-phospho-D-gluconate <=> D-Glyceraldehyde 3-phosphate + Pyruvate (R05605, EC 4.1.2.14). Catalysed by 2-dehydro-3-deoxyphosphogluconate aldolase / (4S)-4-hydroxy-2-oxoglutarate aldolase: CD187_09945.

[Glycine cleavage system (module M00621, complete in this genome)]
Step 1: Glycine + Lipoylprotein <=> [Protein]-S8-aminomethyldihydrolipoyllysine + CO2 (R03425, EC 1.4.4.2). Catalysed by glycine cleavage system P protein (glycine dehydrogenase): CD187_04285.
Step 2: [Protein]-S8-aminomethyldihydrolipoyllysine + Tetrahydrofolate <=> Dihydrolipoylprotein + 5,10-Methylenetetrahydrofolate + Ammonia (R04125, EC 2.1.2.10). Catalysed by glycine cleavage system T protein (aminomethyltransferase): gcvT (CD187_04275).
Step 3: Dihydrolipoylprotein => Lipoylprotein. Dihydrolipoylprotein + NAD+ <=> Lipoylprotein + NADH + H+ (R03815, EC 1.8.1.4). Catalysed by dihydrolipoyl dehydrogenase: lpdA.
Step 4: From the substrate of step 2: Glycine + Tetrahydrofolate => Ammonia + 5,10-Methylenetetrahydrofolate. Glycine + Tetrahydrofolate + NAD+ <=> 5,10-Methylenetetrahydrofolate + Ammonia + CO2 + NADH + H+ (R01221, EC 1.4.1.27). Catalysed by glycine cleavage system P protein (glycine dehydrogenase): CD187_04285; dihydrolipoyl dehydrogenase: lpdA; glycine cleavage system T protein (aminomethyltransferase): gcvT; glycine cleavage system H protein: gcvH (CD187_04280).

[Serine biosynthesis, glycerate-3P => serine (module M00020, complete in this genome)]
Step 1: 3-Phospho-D-glycerate => 3-Phosphonooxypyruvate. 3-Phospho-D-glycerate + NAD+ <=> 3-Phosphonooxypyruvate + NADH + H+ (R01513, EC 1.1.1.95). Catalysed by D-3-phosphoglycerate dehydrogenase / 2-oxoglutarate reductase: CD187_04225.
Step 2: 3-Phosphonooxypyruvate => O-Phospho-L-serine. O-Phospho-L-serine + 2-Oxoglutarate <=> 3-Phosphonooxypyruvate + L-Glutamate (R04173, EC 2.6.1.52). Catalysed by phosphoserine aminotransferase: CD187_15280.
Step 3: O-Phospho-L-serine => L-Serine. O-Phospho-L-serine + H2O <=> L-Serine + Orthophosphate (R00582, EC 3.1.3.3). Catalysed by phosphoserine phosphatase: serB (CD187_20610).

[Pyruvate oxidation, pyruvate => acetyl-CoA (module M00307, complete in this genome)]
Step 1: Pyruvate + Thiamin diphosphate => 2-(alpha-Hydroxyethyl)thiamine diphosphate. Pyruvate + Thiamin diphosphate <=> 2-(alpha-Hydroxyethyl)thiamine diphosphate + CO2 (R00014, EC 1.2.4.1). Catalysed by pyruvate dehydrogenase E1 component: aceE (CD187_19950).
Step 2: 2-(alpha-Hydroxyethyl)thiamine diphosphate + Enzyme N6-(lipoyl)lysine <=> [Dihydrolipoyllysine-residue acetyltransferase] S-acetyldihydrolipoyllysine + Thiamin diphosphate (R03270, EC 1.2.4.1). Catalysed by pyruvate dehydrogenase E1 component: aceE.
Step 3: [Dihydrolipoyllysine-residue acetyltransferase] S-acetyldihydrolipoyllysine => Acetyl-CoA + Enzyme N6-(dihydrolipoyl)lysine. Acetyl-CoA + Enzyme N6-(dihydrolipoyl)lysine <=> CoA + [Dihydrolipoyllysine-residue acetyltransferase] S-acetyldihydrolipoyllysine (R02569, EC 2.3.1.12). Catalysed by pyruvate dehydrogenase E2 component (dihydrolipoyllysine-residue acetyltransferase): aceF (CD187_19945).
- Alternative to steps 1-3: Pyruvate => Acetyl-CoA. Pyruvate + CoA + NAD+ <=> Acetyl-CoA + CO2 + NADH + H+ (R00209, EC 1.2.1.104). Catalysed by pyruvate dehydrogenase E1 component: aceE; dihydrolipoyl dehydrogenase: lpdA; pyruvate dehydrogenase E2 component (dihydrolipoyllysine-residue acetyltransferase): aceF. Alternatively: 2 Reduced ferredoxin + Acetyl-CoA + CO2 + 2 H+ <=> 2 Oxidized ferredoxin + Pyruvate + CoA (R01196, EC 1.2.7.1). Catalysed by pyruvate-ferredoxin/flavodoxin oxidoreductase: nifJ (CD187_11260). Alternatively: Pyruvate + CoA + Oxidized flavodoxin <=> Acetyl-CoA + CO2 + Reduced flavodoxin (R10866, EC 1.2.8.1). Catalysed by pyruvate-ferredoxin/flavodoxin oxidoreductase: nifJ.
Step 4: Enzyme N6-(dihydrolipoyl)lysine => Enzyme N6-(lipoyl)lysine. Reaction R07618 (lpdA), as in step 6 of module M00009.

[Cysteine biosynthesis, serine => cysteine (module M00021, complete in this genome)]
Step 1: L-Serine => O-Acetyl-L-serine. L-Serine + Acetyl-CoA <=> O-Acetyl-L-serine + CoA (R00586, EC 2.3.1.30). Catalysed by serine O-acetyltransferase: CD187_00660.
Step 2: O-Acetyl-L-serine + Hydrogen sulfide => L-Cysteine. O-Acetyl-L-serine + Hydrogen sulfide <=> L-Cysteine + Acetate (R00897, EC 2.5.1.47). Catalysed by cysteine synthase: cysK (CD187_07195).

[Phosphate acetyltransferase-acetate kinase pathway, acetyl-CoA => acetate (module M00579, complete in this genome)]
Step 1: Acetyl-CoA <=> Acetyl phosphate. Acetyl-CoA + Orthophosphate <=> CoA + Acetyl phosphate (R00230, EC 2.3.1.8). Catalysed by phosphate acetyltransferase: CD187_07675.
Step 2: Acetyl phosphate <=> Acetate. ATP + Acetate <=> ADP + Acetyl phosphate (R00315, EC 2.7.2.1). Catalysed by acetate kinase: CD187_07680.

[Reductive pentose phosphate cycle (Calvin cycle) (module M00165, partly present)]
Step 1: CO2 + D-Ribulose 1,5-bisphosphate => 3-Phospho-D-glycerate. Reaction R00024. No gene is listed for this step.
Step 2: 3-Phospho-D-glycerate <=> 3-Phospho-D-glyceroyl phosphate. Reaction R01512 (pgk), as in step 7 of module M00001.
Step 3: 3-Phospho-D-glyceroyl phosphate <=> D-Glyceraldehyde 3-phosphate. Reaction R01061 (gap), as in step 6 of module M00001.
Step 4: D-Glyceraldehyde 3-phosphate <=> Glycerone phosphate. Reaction R01015 (CD187_23095), as in step 5 of module M00001.
Step 5: D-Glyceraldehyde 3-phosphate + Glycerone phosphate <=> D-Fructose 1,6-bisphosphate. Reaction R01068 (CD187_00410, CD187_00415, CD187_04165, CD187_22140, CD187_08615), as in step 4 of module M00001.
Step 6: D-Fructose 1,6-bisphosphate => D-Fructose 6-phosphate. D-Fructose 1,6-bisphosphate + H2O <=> D-Fructose 6-phosphate + Orthophosphate (R00762, EC 3.1.3.11). Catalysed by fructose-1,6-bisphosphatase II: glpX (CD187_23070); fructose-1,6-bisphosphatase I: CD187_21360.
Step 7: D-Fructose 6-phosphate + D-Glyceraldehyde 3-phosphate <=> D-Erythrose 4-phosphate + D-Xylulose 5-phosphate. Reaction R01067 (tkt, CD187_17365, CD187_17370), as in step 8 of module M00004.
Step 8: D-Erythrose 4-phosphate + Glycerone phosphate => Sedoheptulose 1,7-bisphosphate. Sedoheptulose 1,7-bisphosphate <=> Glycerone phosphate + D-Erythrose 4-phosphate (R01829, EC 4.1.2.13). Catalysed by fructose-bisphosphate aldolase, class II: CD187_00410, CD187_00415, CD187_04165, CD187_22140; fructose-bisphosphate aldolase, class I: CD187_08615.
Step 9: From the product of step 7: D-Erythrose 4-phosphate + D-Fructose 6-phosphate <=> Sedoheptulose 7-phosphate + D-Glyceraldehyde 3-phosphate. Reaction R08575 (tal), as in step 7 of module M00004.
Step 10: From the product of step 8: Sedoheptulose 1,7-bisphosphate => Sedoheptulose 7-phosphate. Reaction R01845. No gene is listed for this step.
Step 11: Sedoheptulose 7-phosphate + D-Glyceraldehyde 3-phosphate <=> D-Ribose 5-phosphate + D-Xylulose 5-phosphate. Reaction R01641 (tkt, CD187_17365, CD187_17370), as in step 6 of module M00004.
Step 12: D-Ribose 5-phosphate <=> D-Ribulose 5-phosphate. Reaction R01056 (CD187_04220), as in step 5 of module M00004.
Step 13: From the product of step 11: D-Xylulose 5-phosphate <=> D-Ribulose 5-phosphate. Reaction R01529 (CD187_01665), as in step 4 of module M00004.
Step 14: D-Ribulose 5-phosphate => D-Ribulose 1,5-bisphosphate. ATP + D-Ribulose 5-phosphate <=> ADP + D-Ribulose 1,5-bisphosphate (R01523, EC 2.7.1.19). Catalysed by phosphoribulokinase: CD187_01805.

[Reductive citrate cycle (Arnon-Buchanan cycle) (module M00173, partly present)]
Step 1: Acetyl-CoA <=> Pyruvate. Reaction R01196 (nifJ), as in the alternative to steps 1-3 of module M00307. Alternatively: Reaction R10866 (nifJ), as in the alternative to steps 1-3 of module M00307.
Step 2: Pyruvate => Phosphoenolpyruvate. ATP + Pyruvate + H2O <=> AMP + Phosphoenolpyruvate + Orthophosphate (R00199, EC 2.7.9.2). Catalysed by pyruvate, water dikinase: CD187_13385.
Step 3: Phosphoenolpyruvate => Oxaloacetate. Orthophosphate + Oxaloacetate <=> H2O + Phosphoenolpyruvate + CO2 (R00345, EC 4.1.1.31). Catalysed by phosphoenolpyruvate carboxylase: CD187_22905.
Step 4: Oxaloacetate <=> (S)-Malate. Reaction R00342 (CD187_02395), as in step 10 of module M00009.
Step 5: (S)-Malate <=> Fumarate. Reaction R01082 (CD187_12610, CD187_16590, CD187_21895, fumC), as in step 9 of module M00009.
Step 6: Fumarate <=> Succinate. Reaction R02164 (CD187_16680, sdhB, sdhC, sdhD, CD187_21720, CD187_21725, CD187_21730, CD187_21735), as in step 8 of module M00009.
Step 7: Succinate <=> Succinyl-CoA. Reaction R00405 (CD187_16655, CD187_16660), as in step 7 of module M00009.
Step 8: Succinyl-CoA <=> 2-Oxoglutarate. Reaction R01197. No gene is listed for this step.
Step 9: 2-Oxoglutarate <=> Isocitrate. Reaction R00267 (CD187_14015), as in step 3 of module M00009.
Step 10: Isocitrate => cis-Aconitate. Reaction R01900 (acnB, acnA), as in step 2 of module M00009.
Step 11: cis-Aconitate => Citrate. Reaction R01325 (acnB, acnA), as in step 2 of module M00009.
Step 12: Citrate => (3S)-Citryl-CoA. Reaction R01322. No gene is listed for this step.
Step 13: (3S)-Citryl-CoA => Oxaloacetate + Acetyl-CoA. Reaction R00354. No gene is listed for this step.

[Further reactions]
- Acetyl-CoA => Malonyl-CoA. ATP + Acetyl-CoA + HCO3- <=> ADP + Orthophosphate + Malonyl-CoA (R00742, EC 6.4.1.2). Catalysed by acetyl-CoA carboxylase, biotin carboxylase subunit: accC (CD187_02280); acetyl-CoA carboxylase carboxyl transferase subunit alpha: accA (CD187_19560); acetyl-CoA carboxylase carboxyl transferase subunit beta: accD (CD187_07575); acetyl-CoA carboxylase biotin carboxyl carrier protein: accB (CD187_02285).
- 3-Hydroxypropionyl-CoA => Propenoyl-CoA. 3-Hydroxypropionyl-CoA <=> Propenoyl-CoA + H2O (R03045, EC 4.2.1.17). Catalysed by 3-hydroxyacyl-CoA dehydrogenase / enoyl-CoA hydratase / 3-hydroxybutyryl-CoA epimerase: fadJ (CD187_07470); 3-hydroxyacyl-CoA dehydrogenase / enoyl-CoA hydratase / 3-hydroxybutyryl-CoA epimerase / enoyl-CoA isomerase: fadB (CD187_23520).
- (R)-Methylmalonyl-CoA <=> Succinyl-CoA (R00833, EC 5.4.99.2). Catalysed by methylmalonyl-CoA mutase: CD187_04205.
- Crotonoyl-CoA <=> (S)-3-Hydroxybutanoyl-CoA. (S)-3-Hydroxybutanoyl-CoA <=> Crotonoyl-CoA + H2O (R03026, EC 4.2.1.17). Catalysed by 3-hydroxyacyl-CoA dehydrogenase / enoyl-CoA hydratase / 3-hydroxybutyryl-CoA epimerase: fadJ; 3-hydroxyacyl-CoA dehydrogenase / enoyl-CoA hydratase / 3-hydroxybutyryl-CoA epimerase / enoyl-CoA isomerase: fadB.
- (S)-3-Hydroxybutanoyl-CoA <=> Acetoacetyl-CoA. (S)-3-Hydroxybutanoyl-CoA + NAD+ <=> Acetoacetyl-CoA + NADH + H+ (R01975, EC 1.1.1.35). Catalysed by 3-hydroxyacyl-CoA dehydrogenase / enoyl-CoA hydratase / 3-hydroxybutyryl-CoA epimerase: fadJ; 3-hydroxyacyl-CoA dehydrogenase / enoyl-CoA hydratase / 3-hydroxybutyryl-CoA epimerase / enoyl-CoA isomerase: fadB.
- Acetoacetyl-CoA <=> Acetyl-CoA. 2 Acetyl-CoA <=> CoA + Acetoacetyl-CoA (R00238, EC 2.3.1.9). Catalysed by acetyl-CoA C-acetyltransferase: CD187_04610, CD187_11835.
- Glycine => L-Serine. 5,10-Methylenetetrahydrofolate + Glycine + H2O <=> Tetrahydrofolate + L-Serine (R00945, EC 2.1.2.1). Catalysed by glycine hydroxymethyltransferase: CD187_06570.
- (S)-Malate <=> Pyruvate. (S)-Malate + NAD+ <=> Pyruvate + CO2 + NADH + H+ (R00214, EC 1.1.1.38). Catalysed by malate dehydrogenase (oxaloacetate-decarboxylating): CD187_11805, CD187_12950.
- Acetate => Acetyl-CoA. ATP + Acetate + CoA <=> AMP + Diphosphate + Acetyl-CoA (R00235, EC 6.2.1.1). Catalysed by acetyl-CoA synthetase: acs (CD187_22205).
- CO2 => Formate. CO2 + Hydrogen <=> Formate (R12754, EC 1.17.98.5). Catalysed by formate dehydrogenase (hydrogenase) / hydrogen-dependent carbon dioxide reductase: CD187_13920, CD187_22155.
- 10-Formyltetrahydrofolate => 5,10-Methenyltetrahydrofolate. 5,10-Methenyltetrahydrofolate + H2O <=> 10-Formyltetrahydrofolate + H+ (R01655, EC 3.5.4.9). Catalysed by methylenetetrahydrofolate dehydrogenase (NADP+) / methenyltetrahydrofolate cyclohydrolase: CD187_17655.
- 5,10-Methenyltetrahydrofolate => 5,10-Methylenetetrahydrofolate. 5,10-Methylenetetrahydrofolate + NADP+ <=> 5,10-Methenyltetrahydrofolate + NADPH (R01220, EC 1.5.1.5). Catalysed by methylenetetrahydrofolate dehydrogenase (NADP+) / methenyltetrahydrofolate cyclohydrolase: CD187_17655.
- 5,10-Methylenetetrahydrofolate => 5-Methyltetrahydrofolate. 5-Methyltetrahydrofolate + NAD+ <=> 5,10-Methylenetetrahydrofolate + NADH + H+ (R07168, EC 1.5.1.54). Catalysed by methylenetetrahydrofolate reductase (NADH): metF (CD187_22965).
- 3-Oxopropanoate => Acetyl-CoA. 3-Oxopropanoate + CoA + NAD+ <=> Acetyl-CoA + CO2 + NADH + H+ (R00705, EC 1.2.1.18, 1.2.1.27). Catalysed by malonate-semialdehyde dehydrogenase (acetylating) / methylmalonate-semialdehyde dehydrogenase: mmsA (CD187_05900).
- 3-Oxopropanoate => Acetyl-CoA. 3-Oxopropanoate + CoA + NADP+ <=> Acetyl-CoA + CO2 + NADPH + H+ (R00706, EC 1.2.1.18). Catalysed by malonate-semialdehyde dehydrogenase (acetylating) / methylmalonate-semialdehyde dehydrogenase: mmsA.
- 2-Dehydro-3-deoxy-D-gluconate => 2-Dehydro-3-deoxy-6-phospho-D-gluconate. ATP + 2-Dehydro-3-deoxy-D-gluconate <=> ADP + 2-Dehydro-3-deoxy-6-phospho-D-gluconate (R01541, EC 2.7.1.45). Catalysed by 2-dehydro-3-deoxygluconokinase: CD187_00900, CD187_01045.
- Oxaloacetate => Phosphoenolpyruvate. ATP + Oxaloacetate <=> ADP + Phosphoenolpyruvate + CO2 (R00341, EC 4.1.1.49). Catalysed by phosphoenolpyruvate carboxykinase (ATP): pckA (CD187_01575).
- (S)-Malate <=> Pyruvate + CO2. (S)-Malate + NADP+ <=> Pyruvate + CO2 + NADPH + H+ (R00216, EC 1.1.1.40). Catalysed by malate dehydrogenase (oxaloacetate-decarboxylating)(NADP+): CD187_07010.
- D-Ribose 5-phosphate <=> 5-Phospho-alpha-D-ribose 1-diphosphate. ATP + D-Ribose 5-phosphate <=> AMP + 5-Phospho-alpha-D-ribose 1-diphosphate (R01049, EC 2.7.6.1). Catalysed by ribose-phosphate pyrophosphokinase: CD187_01825, CD187_10555.
- 2-Oxoglutarate <=> L-Glutamate. L-Glutamate + NADP+ + H2O <=> 2-Oxoglutarate + Ammonia + NADPH + H+ (R00248, EC 1.4.1.3). Catalysed by glutamate dehydrogenase (NAD(P)+): CD187_10365.
- L-Glutamate => L-threo-3-Methylaspartate. L-threo-3-Methylaspartate <=> L-Glutamate (R00262, EC 5.4.99.1). Catalysed by methylaspartate mutase sigma subunit: CD187_16550; methylaspartate mutase epsilon subunit: CD187_16560.
- L-threo-3-Methylaspartate => Mesaconate. L-threo-3-Methylaspartate <=> Mesaconate + Ammonia (R03696, EC 4.3.1.2). Catalysed by methylaspartate ammonia-lyase: CD187_16565.
- Succinate semialdehyde <=> 4-Hydroxybutanoic acid. 4-Hydroxybutanoic acid + NAD+ <=> Succinate semialdehyde + NADH + H+ (R01644, EC 1.1.1.61). Catalysed by 4-hydroxybutyrate dehydrogenase / sulfolactaldehyde 3-reductase: CD187_23365.
- Crotonoyl-CoA => Butanoyl-CoA. Butanoyl-CoA + NAD+ <=> Crotonoyl-CoA + NADH + H+ (R01171, EC 1.3.1.44). Catalysed by enoyl-[acyl-carrier protein] reductase / trans-2-enoyl-CoA reductase (NAD+): CD187_23885.
- (S)-3-Hydroxybutanoyl-CoA <=> Acetoacetyl-CoA. (S)-3-Hydroxybutanoyl-CoA + NADP+ <=> Acetoacetyl-CoA + NADPH + H+ (R01976, EC 1.1.1.157). Catalysed by 3-hydroxybutyryl-CoA dehydrogenase: CD187_11830, paaC (CD187_14240).
- 2-Oxoglutarate => Succinyl-CoA. 2-Oxoglutarate + CoA + NAD+ <=> Succinyl-CoA + CO2 + NADH + H+ (R08549, EC 1.2.1.105). Catalysed by 2-oxoglutarate dehydrogenase E1 component: sucA; dihydrolipoyl dehydrogenase: lpdA; 2-oxoglutarate dehydrogenase E2 component (dihydrolipoamide succinyltransferase): CD187_16665.
- alpha-D-Glucose 6-phosphate <=> beta-D-Fructose 6-phosphate (R02740, EC 5.3.1.9). Catalysed by glucose-6-phosphate isomerase: CD187_22445.
- L-Serine => Ammonia + Pyruvate. L-Serine <=> Pyruvate + Ammonia (R00220, EC 4.3.1.17, 4.3.1.19). Catalysed by L-serine dehydratase: CD187_02980, CD187_04880, CD187_10145; threonine dehydratase: CD187_02955, ilvA (CD187_23890).
- Ammonia => Carbamoyl phosphate. ATP + Ammonia + HCO3- <=> ADP + Carbamoyl phosphate + H2O (R00150, EC 2.7.2.2). Catalysed by carbamate kinase: CD187_04575.
- Formate => CO2. Formate + NAD+ <=> H+ + CO2 + NADH (R00519, EC 1.17.1.9). Catalysed by formate dehydrogenase major subunit: CD187_23270, fdnG (CD187_23275); formate dehydrogenase iron-sulfur subunit: fdxH (CD187_23280); formate dehydrogenase subunit gamma: CD187_23285.
- D-Gluconic acid => 6-Phospho-D-gluconate. ATP + D-Gluconic acid <=> ADP + 6-Phospho-D-gluconate (R01737, EC 2.7.1.12). Catalysed by gluconokinase: CD187_01405.
- Formaldehyde => Formate. S-Formylglutathione + H2O <=> Formate + Glutathione (R00527, EC 3.1.2.12). Catalysed by S-formylglutathione hydrolase: fghA (CD187_08330).
- Formaldehyde => Formate. S-(Hydroxymethyl)glutathione + NAD+ <=> S-Formylglutathione + NADH + H+ (R06983, EC 1.1.1.284). Catalysed by S-(hydroxymethyl)glutathione dehydrogenase / alcohol dehydrogenase: CD187_11385.

[Modules complete in this genome]
- Serine biosynthesis, glycerate-3P => serine (M00020)
- Cysteine biosynthesis, serine => cysteine (M00021)
- Citrate cycle, first carbon oxidation, oxaloacetate => 2-oxoglutarate (M00010)
- Citrate cycle, second carbon oxidation, 2-oxoglutarate => oxaloacetate (M00011)
- Glyoxylate cycle (M00012)
- Glycolysis, core module involving three-carbon compounds (M00002)
- Pentose phosphate pathway (Pentose phosphate cycle) (M00004)
- PRPP biosynthesis, ribose-5P => PRPP (M00005)
- Pentose phosphate pathway, oxidative phase, glucose-6P => ribulose-5P (M00006)
- Glycolysis (Embden-Meyerhof pathway), glucose => pyruvate (M00001)
- Pentose phosphate pathway, non-oxidative phase, fructose-6P => ribose-5P (M00007)
- Entner-Doudoroff pathway, glucose-6P => glyceraldehyde-3P + pyruvate (M00008)
- Citrate cycle (TCA cycle, Krebs cycle) (M00009)
- Glycine cleavage system (M00621)
- Phosphate acetyltransferase-acetate kinase pathway, acetyl-CoA => acetate (M00579)
- CAM (Crassulacean acid metabolism), dark (M00168)
- Pyruvate oxidation, pyruvate => acetyl-CoA (M00307)
- Methylcitrate cycle (M00982)
